Urea cycle in Blautia nov ERR1022295
Subsystem of AGORA2 Blautia nov ERR1022295, a genome-scale metabolic model of Blautia nov ERR1022295, version 2.01. It holds 8 reactions and 9 genes.

1. N-acetylglutamate synthase, EC 2.3.1.1
   Acetyl-CoA + L-glutamate -> N-acetyl-L-glutamate(2-) + Coenzyme A + proton  (cytosol)
   Genes: ERR1022295.contigs.RAST.CDS.2668

2. Acetylornithine deacetylase, reversible, EC 3.5.1.14, 3.5.1.16
   N(2)-acetyl-L-ornithine + Water <-> Acetate + Ornithine  (cytosol)
   Genes: ERR1022295.contigs.RAST.CDS.1722

3. ornithine carbamoyltransferase, EC 2.1.3.3
   Carbamoyl phosphate + Ornithine <-> L-citrulline + proton + hydrogenphosphate  (cytosol)
   Genes: ERR1022295.contigs.RAST.CDS.1721 or ERR1022295.contigs.RAST.CDS.1066

4. Ornithine Decarboxylase, EC 4.1.1.17
   proton + Ornithine -> Carbon dioxide + Putrescine  (cytosol)
   Genes: ERR1022295.contigs.RAST.CDS.421

5. Spermidine Synthase, EC 2.5.1.16
   S-Adenosylmethioninamine + Putrescine -> 5-Methylthioadenosine + proton + Spermidine  (cytosol)
   Genes: ERR1022295.contigs.RAST.CDS.853

6. N-acetyl-g-glutamyl-phosphate reductase, EC 1.2.1.38
   2-acetamido-5-oxopentanoate + Nicotinamide adenine dinucleotide phosphate + hydrogenphosphate <-> N-acetyl-L-gamma-glutamyl phosphate(3-) + proton + Nicotinamide adenine dinucleotide phosphate - reduced  (cytosol)
   Genes: ERR1022295.contigs.RAST.CDS.2667

7. Arginase, EC 3.5.3.1
   L-arginine + Water -> Ornithine + Urea  (cytosol)
   Genes: ERR1022295.contigs.RAST.CDS.1072 or ERR1022295.contigs.RAST.CDS.1270

8. L-Glutamate 5-Semialdehyde Dehydratase (Spontaneous)
   L-Glutamate 5-semialdehyde -> 1-Pyrroline-5-carboxylate + Water + proton  (cytosol)

Genes: ERR1022295.contigs.RAST.CDS.2668, ERR1022295.contigs.RAST.CDS.1722, ERR1022295.contigs.RAST.CDS.2667, ERR1022295.contigs.RAST.CDS.1072, ERR1022295.contigs.RAST.CDS.1270, ERR1022295.contigs.RAST.CDS.1721, ERR1022295.contigs.RAST.CDS.1066, ERR1022295.contigs.RAST.CDS.421, ERR1022295.contigs.RAST.CDS.853